A KEGG organism pathway
Organism: Candidatus Carsonella ruddii PV (Prokaryotes > Bacteria > other Gammaproteobacteria > Carsonella)
The steps and any description are KEGG's general ones. This genome's genes are matched to them by orthology.

Genes:
CRP_110: RecA recombinase [K03553]
CRP_023: DNA polymerase III alpha subunit [K02337; EC 2.7.7.7]
CRP_087: DNA polymerase III epsilon subunit [K02342; EC 2.7.7.7]

This pathway is Homologous recombination - Candidatus Carsonella ruddii PV.
KEGG pathway crp03440
Class: Genetic Information Processing > Replication and repair
